Cardiolipin Biosynthesis CL(12:0/25:0/25:0/25:0) (SMP0191651)

Organism: Homo sapiens
Category: Metabolite Pathway / Metabolic

Summary
Cardiolipin (CL) is an important component of the inner mitochondrial membrane where it constitutes about 20% of the total lipid composition. It is essential for the optimal function of numerous enzymes that are involved in mitochondrial energy metabolism (Wikipedia). Cardiolipin biosynthesis occurs mainly in the mitochondria, but there also exists an alternative synthesis route for CDP-diacylglycerol that takes place in the endoplasmic reticulum. This second route may supplement this pathway. All membrane-localized enzymes are coloured dark green in the image. First, dihydroxyacetone phosphate (or glycerone phosphate) from glycolysis is used by the cytosolic enzyme glycerol-3-phosphate dehydrogenase [NAD(+)] to synthesize sn-glycerol 3-phosphate. Second, the mitochondrial outer membrane enzyme glycerol-3-phosphate acyltransferase esterifies an acyl-group to the sn-1 position of sn-glycerol 3-phosphate to form 1-acyl-sn-glycerol 3-phosphate (lysophosphatidic acid or LPA). Third, the enzyme 1-acyl-sn-glycerol-3-phosphate acyltransferase converts LPA into phosphatidic acid (PA or 1,2-diacyl-sn-glycerol 3-phosphate) by esterifying an acyl-group to the sn-2 position of the glycerol backbone. PA is then transferred to the inner mitochondrial membrane to continue cardiolipin synthesis. Fourth, magnesium-dependent phosphatidate cytidylyltransferase catalyzes the conversion of PA into CDP-diacylglycerol. Fifth, CDP-diacylglycerol--glycerol-3-phosphate 3-phosphatidyltransferase synthesizes phosphatidylglycerophosphate (PGP). Sixth, phosphatidylglycerophosphatase and protein-tyrosine phosphatase dephosphorylates PGP to form phosphatidylglycerol (PG). Last, cardiolipin synthase catalyzes the synthesis of cardiolipin by transferring a phosphatidyl group from a second CDP-diacylglycerol to PG. It requires a divalent metal cation cofactor.

Proteins
Glycerol-3-phosphate dehydrogenase [NAD(+)], cytoplasmic (GPD1, P21695); 1-Acyl-sn-glycerol-3-phosphate acyltransferase epsilon (AGPAT5, Q9NUQ2); Phosphatidate cytidylyltransferase 2 (CDS2, O95674); CDP-diacylglycerol--glycerol-3-phosphate 3-phosphatidyltransferase, mitochondrial (PGS1, Q32NB8); Phosphatidylglycerophosphatase and protein-tyrosine phosphatase 1 (PTPMT1, Q8WUK0); Cardiolipin synthase (CRLS1, Q9UJA2); Glycerol-3-phosphate acyltransferase

Genes in the diagram
GPAM

Metabolites
CDP-DG(25:0/25:0); Coenzyme A; Cytidine monophosphate; Cytidine triphosphate; Dihydroxyacetone phosphate; Glycerol 3-phosphate; Hydrogen Ion; Lauroyl-CoA; LysoPA(12:0/0:0); NAD; NADH; Pentacosanoyl-CoA; PG(16:0/16:0); Phosphate; Pyrophosphate; Water

Reactions among these elements
1. Dihydroxyacetone phosphate + NADH => Glycerol 3-phosphate + NAD; catalysed by Glycerol-3-phosphate dehydrogenase [NAD(+)], cytoplasmic (GPD1)
2. Lauroyl-CoA + Glycerol 3-phosphate => Coenzyme A + LysoPA(12:0/0:0); catalysed by Glycerol-3-phosphate acyltransferase (GPAM), glycerol-3-phosphate acyltransferase

References
PMID 16678169, PMID 21173190, PMID 22409430, PMID 18238778, PMID 24549054, PMID 7772607, PMID 14702039, PMID 17974005